One subsystem of GCA_014931415.1 (dienerlab/2026_strain_course), a genome-scale metabolic model of an organism or community that the file does not name: 77 reactions and 10 genes.

1. Dodecanoyl-[acyl-carrier protein]:malonyl-CoA C-acyltransferase(decarboxylating, oxoacyl- and enoyl-reducing), EC 2.3.1.85, 2.3.1.86
   H+ + NADH + (2E)-Dodecenoyl-[acp] -> NAD + Dodecanoyl-ACP  (cytosol)
   Genes: CP063121_1_1369 or CP063121_1_1693 or CP063121_1_1817

2. dodecanoyl-[acyl-carrier-protein]:malonyl-[acyl-carrier-protein] C-acyltransferase (decarboxylating), EC 2.3.1.85, 2.3.1.86
   H+ + Dodecanoyl-ACP + Malonyl-acyl-carrierprotein- -> CO2 + 3-oxotetradecanoyl-acp + ACP  (cytosol)
   Genes: CP063121_1_1369 or CP063121_1_1614 or CP063121_1_1817 or CP063121_1_208 or CP063121_1_213

3. (3R)-3-Hydroxytetradecanoyl-[acyl-carrier-protein]:NADP+ oxidoreductase, EC 2.3.1.85, 2.3.1.86
   NADP + HMA <-> H+ + NADPH + 3-oxotetradecanoyl-acp  (cytosol)
   Genes: CP063121_1_1369 or CP063121_1_1817 or CP063121_1_207 or CP063121_1_211

4. acetyl-CoA:[acyl-carrier-protein] S-acetyltransferase, EC 2.3.1.85, 2.3.1.86
   Acetyl-CoA + ACP <-> CoA + Acetyl-ACP  (cytosol)
   Genes: CP063121_1_1369 or CP063121_1_1817 or CP063121_1_213

5. Acyl-[acyl-carrier-protein]:malonyl-[acyl-carrier-protein] C-acyltransferase (decarboxylating), EC 2.3.1.85, 2.3.1.86
   H+ + Malonyl-acyl-carrierprotein- + Acetyl-ACP -> CO2 + Acetoacetyl-ACP + ACP  (cytosol)
   Genes: CP063121_1_1369 or CP063121_1_1614 or CP063121_1_1817 or CP063121_1_208 or CP063121_1_213

6. (3R)-3-Hydroxybutanoyl-[acyl-carrier protein]:NADP+ oxidoreductase, EC 2.3.1.85, 2.3.1.86
   NADP + (R)-3-Hydroxybutanoyl-[acyl-carrier protein] <-> H+ + NADPH + Acetoacetyl-ACP  (cytosol)
   Genes: CP063121_1_1369 or CP063121_1_1817 or CP063121_1_207 or CP063121_1_211

7. (3R)-3-Hydroxybutanoyl-[acyl-carrier-protein] hydro-lyase, EC 4.2.1.59
   (R)-3-Hydroxybutanoyl-[acyl-carrier protein] -> H2O + But-2-enoyl-[acyl-carrier protein]  (cytosol)
   Genes: CP063121_1_1469 or CP063121_1_909

8. Butyryl-[acyl-carrier protein]:malonyl-CoA C-acyltransferase(decarboxylating, oxoacyl- and enoyl-reducing), EC 2.3.1.85, 2.3.1.86
   H+ + NADH + But-2-enoyl-[acyl-carrier protein] -> NAD + Butyryl-ACP  (cytosol)
   Genes: CP063121_1_1369 or CP063121_1_1693 or CP063121_1_1817

9. butyryl-[acyl-carrier protein]:malonyl-[acyl-carrier-protein] C-acyltransferase (decarboxylating), EC 2.3.1.85, 2.3.1.86
   H+ + Butyryl-ACP + Malonyl-acyl-carrierprotein- -> CO2 + 3-Oxohexanoyl-[acp] + ACP  (cytosol)
   Genes: CP063121_1_1369 or CP063121_1_1614 or CP063121_1_1817 or CP063121_1_208 or CP063121_1_213

10. (3R)-3-Hydroxyhexanoyl-[acyl-carrier-protein]:NADP+ oxidoreductase, EC 2.3.1.85, 2.3.1.86
   NADP + D-3-Hydroxyhexanoyl-[acp] <-> H+ + NADPH + 3-Oxohexanoyl-[acp]  (cytosol)
   Genes: CP063121_1_1369 or CP063121_1_1817 or CP063121_1_207 or CP063121_1_211

11. 3-hydroxyacyl-[acyl-carrier-protein] dehydratase (n-C4:0), EC 4.2.1.59
   (R)-3-Hydroxyacyl-[acyl-carrier protein] <-> H2O + But-2-enoyl-[acyl-carrier protein]  (cytosol)
   Genes: CP063121_1_1469 or CP063121_1_909

12. (3R)-3-Hydroxybutanoyl-[acyl-carrier-protein] hydro-lyase, EC 2.3.1.85, 2.3.1.86
   D-3-Hydroxyhexanoyl-[acp] <-> H2O + (2E)-Hexenoyl-[acp]  (cytosol)
   Genes: CP063121_1_1369 or CP063121_1_1469 or CP063121_1_1817 or CP063121_1_909

13. Hexanoyl-[acyl-carrier protein]:malonyl-CoA C-acyltransferase(decarboxylating, oxoacyl- and enoyl-reducing), EC 2.3.1.85, 2.3.1.86
   H+ + NADH + (2E)-Hexenoyl-[acp] -> NAD + Hexanoyl-ACP  (cytosol)
   Genes: CP063121_1_1369 or CP063121_1_1693 or CP063121_1_1817

14. hexanoyl-[acyl-carrier protein]:malonyl-[acyl-carrier-protein] C-acyltransferase (decarboxylating), EC 2.3.1.85, 2.3.1.86
   H+ + Hexanoyl-ACP + Malonyl-acyl-carrierprotein- -> CO2 + 3-oxooctanoyl-acp + ACP  (cytosol)
   Genes: CP063121_1_1369 or CP063121_1_1614 or CP063121_1_1817 or CP063121_1_208 or CP063121_1_213

15. (3R)-3-Hydroxyoctanoyl-[acyl-carrier-protein]:NADP+ oxidoreductase, EC 2.3.1.85, 2.3.1.86
   NADP + (R)-3-Hydroxyoctanoyl-[acyl-carrier protein] <-> H+ + NADPH + 3-oxooctanoyl-acp  (cytosol)
   Genes: CP063121_1_1369 or CP063121_1_1817 or CP063121_1_207 or CP063121_1_211

16. (3R)-3-Hydroxypalmitoyl-[acyl-carrier-protein] hydro-lyase, EC 2.3.1.85, 2.3.1.86
   R-3-hydroxypalmitoyl-acyl-carrierprotein- <-> H2O + (2E)-Hexadecenoyl-[acp]  (cytosol)
   Genes: CP063121_1_1369 or CP063121_1_1469 or CP063121_1_1817 or CP063121_1_909

17. Hexadecanoyl-[acyl-carrier protein]:malonyl-CoA C-acyltransferase(decarboxylating, oxoacyl- and enoyl-reducing), EC 2.3.1.85, 2.3.1.86
   H+ + NADH + (2E)-Hexadecenoyl-[acp] -> NAD + hexadecanoyl-acp  (cytosol)
   Genes: CP063121_1_1369 or CP063121_1_1693 or CP063121_1_1817

18. trans hexadecenoyl-[acp] reductase, EC 1.3.1.9
   H+ + NADH + (2E)-Hexadecenoyl-[acp] -> NAD + Palmitoyl-ACP  (cytosol)
   Genes: CP063121_1_1693

19. 3-oxoacyl-[acyl-carrier-protein] synthase (n-C18:0), EC 2.3.1.179, 2.3.1.41
   H+ + Malonyl-acyl-carrierprotein- + Palmitoyl-ACP -> CO2 + ACP + 3-Oxooctadecanoyl-[acyl-carrier protein]  (cytosol)
   Genes: CP063121_1_1614 or CP063121_1_208

20. 3-oxoacyl-[acyl-carrier-protein] reductase (n-C18:0), EC 1.1.1.100
   H+ + NADPH + 3-Oxooctadecanoyl-[acyl-carrier protein] <-> NADP + R-3-Hydroxyoctadecanoyl-acyl-carrierprotein-  (cytosol)
   Genes: CP063121_1_207 or CP063121_1_211

21. 3-hydroxyacyl-[acyl-carrier-protein] dehydratase (n-C18:0), EC 4.2.1.59
   R-3-Hydroxyoctadecanoyl-acyl-carrierprotein- -> H2O + trans-octadec-2-enoyl-[acyl-carrier protein]  (cytosol)
   Genes: CP063121_1_1469 or CP063121_1_909

22. (3R)-3-Hydroxybutanoyl-[acyl-carrier-protein] hydro-lyase, EC 2.3.1.85, 2.3.1.86
   (R)-3-Hydroxyoctanoyl-[acyl-carrier protein] -> H2O + (2E)-Octenoyl-[acp]  (cytosol)
   Genes: CP063121_1_1369 or CP063121_1_1469 or CP063121_1_1817 or CP063121_1_909

23. Octanoyl-[acyl-carrier protein]:malonyl-CoA C-acyltransferase(decarboxylating, oxoacyl- and enoyl-reducing), EC 2.3.1.85, 2.3.1.86
   H+ + NADH + (2E)-Octenoyl-[acp] -> NAD + Octanoyl-ACP  (cytosol)
   Genes: CP063121_1_1369 or CP063121_1_1693 or CP063121_1_1817

24. Octanoyl-[acyl-carrier protein]:malonyl-[acyl-carrier-protein] C-acyltransferase (decarboxylating), EC 2.3.1.85, 2.3.1.86
   H+ + Octanoyl-ACP + Malonyl-acyl-carrierprotein- -> CO2 + 3-oxodecanoyl-acp + ACP  (cytosol)
   Genes: CP063121_1_1369 or CP063121_1_1614 or CP063121_1_1817 or CP063121_1_208 or CP063121_1_213

25. (3R)-3-Hydroxydecanoyl-[acyl-carrier-protein]:NADP+ oxidoreductase, EC 2.3.1.85, 2.3.1.86
   H+ + NADPH + 3-oxodecanoyl-acp -> NADP + (R)-3-Hydroxydecanoyl-[acyl-carrier protein]  (cytosol)
   Genes: CP063121_1_1369 or CP063121_1_1817 or CP063121_1_207 or CP063121_1_211

26. (3R)-3-Hydroxybutanoyl-[acyl-carrier-protein] hydro-lyase, EC 2.3.1.85, 2.3.1.86
   (R)-3-Hydroxydecanoyl-[acyl-carrier protein] <-> H2O + (2E)-Decenoyl-[acp]  (cytosol)
   Genes: CP063121_1_1369 or CP063121_1_1469 or CP063121_1_1817 or CP063121_1_909

27. Decanoyl-[acyl-carrier protein]:malonyl-CoA C-acyltransferase(decarboxylating, oxoacyl- and enoyl-reducing), EC 2.3.1.85, 2.3.1.86
   H+ + NADH + (2E)-Decenoyl-[acp] -> NAD + Decanoyl-ACP  (cytosol)
   Genes: CP063121_1_1369 or CP063121_1_1693 or CP063121_1_1817

28. Decanoyl-[acyl-carrier protein]:malonyl-[acyl-carrier-protein] C-acyltransferase (decarboxylating), EC 2.3.1.85, 2.3.1.86
   H+ + Decanoyl-ACP + Malonyl-acyl-carrierprotein- -> CO2 + 3-oxododecanoyl-acp + ACP  (cytosol)
   Genes: CP063121_1_1369 or CP063121_1_1614 or CP063121_1_1817 or CP063121_1_208 or CP063121_1_213

29. (3R)-3-Hydroxydodecanoyl-[acyl-carrier-protein]:NADP+ oxidoreductase, EC 2.3.1.85, 2.3.1.86
   NADP + D-3-Hydroxydodecanoyl-[acp] <-> H+ + NADPH + 3-oxododecanoyl-acp  (cytosol)
   Genes: CP063121_1_1369 or CP063121_1_1817 or CP063121_1_207 or CP063121_1_211

30. (3R)-3-Hydroxypalmitoyl-[acyl-carrier-protein] hydro-lyase, EC 2.3.1.85, 2.3.1.86
   HMA <-> H2O + (2E)-Tetradecenoyl-[acp]  (cytosol)
   Genes: CP063121_1_1369 or CP063121_1_1469 or CP063121_1_1817 or CP063121_1_909

31. Tetradecanoyl-[acyl-carrier protein]:malonyl-CoA C-acyltransferase(decarboxylating, oxoacyl- and enoyl-reducing), EC 2.3.1.85, 2.3.1.86
   H+ + NADH + (2E)-Tetradecenoyl-[acp] -> NAD + Myristoyl-ACP  (cytosol)
   Genes: CP063121_1_1369 or CP063121_1_1693 or CP063121_1_1817

32. Tetradecanoyl-[acyl-carrier protein]:malonyl-[acyl-carrier-protein] C-acyltransferase (decarboxylating), EC 2.3.1.85, 2.3.1.86
   H+ + Myristoyl-ACP + Malonyl-acyl-carrierprotein- -> CO2 + 3-oxohexadecanoyl-acp + ACP  (cytosol)
   Genes: CP063121_1_1369 or CP063121_1_1614 or CP063121_1_1817 or CP063121_1_208 or CP063121_1_213

33. (3R)-3-Hydroxypalmitoyl-[acyl-carrier-protein]:NADP+ oxidoreductase, EC 2.3.1.85, 2.3.1.86
   NADP + R-3-hydroxypalmitoyl-acyl-carrierprotein- <-> H+ + NADPH + 3-oxohexadecanoyl-acp  (cytosol)
   Genes: CP063121_1_1369 or CP063121_1_1817 or CP063121_1_207 or CP063121_1_211

34. 4-methyl-3-oxo-hexanoyl-ACP:NADP+ oxidoreductase, EC 1.1.1.100
   H+ + NADPH + 4-methyl-3-oxo-hexanoyl-ACP <-> NADP + 4-methyl-3-hydroxy-hexanoyl-ACP  (cytosol)
   Genes: CP063121_1_207 or CP063121_1_211

35. 6-methyl-3-oxo-octanoyl-ACP:NADP+ oxidoreductase, EC 1.1.1.100
   H+ + NADPH + 6-methyl-3-oxo-octanoyl-ACP <-> NADP + 6-methyl-3-hydroxy-octanoyl-ACP  (cytosol)
   Genes: CP063121_1_207 or CP063121_1_211

36. 8-methyl-3-oxo-decanoyl-ACP:NADP+ oxidoreductase, EC 1.1.1.100
   H+ + NADPH + 8-methyl-3-oxo-decanoyl-ACP <-> NADP + 8-methyl-3-hydroxy-decanoyl-ACP  (cytosol)
   Genes: CP063121_1_207 or CP063121_1_211

37. 10-methyl-3-oxo-dodecanoyl-ACP:NADP+ oxidoreductase, EC 1.1.1.100
   H+ + NADPH + 10-methyl-3-oxo-dodecanoyl-ACP <-> NADP + 10-methyl-3-hydroxy-dodecanoyl-ACP  (cytosol)
   Genes: CP063121_1_207 or CP063121_1_211

38. 12-methyl-3-oxo-tetra-decanoyl-ACP:NADP+ oxidoreductase, EC 1.1.1.100
   H+ + NADPH + 12-methyl-3-oxo-tetra-decanoyl-ACP <-> NADP + 12-methyl-3-hydroxy-tetra-decanoyl-ACP  (cytosol)
   Genes: CP063121_1_207 or CP063121_1_211

39. 14-methyl-3-oxo-hexa-decanoyl-ACP:NADP+ oxidoreductase, EC 1.1.1.100
   H+ + NADPH + 14-methyl-3-oxo-hexa-decanoyl-ACP <-> NADP + 14-methyl-3-hydroxy-hexa-decanoyl-ACP  (cytosol)
   Genes: CP063121_1_207 or CP063121_1_211

40. 5-methyl-3-oxo-hexanoyl-ACP:NADP+ oxidoreductase, EC 1.1.1.100
   H+ + NADPH + 5-methyl-3-oxo-hexanoyl-ACP <-> NADP + 5-methyl-3-hydroxy-hexanoyl-ACP  (cytosol)
   Genes: CP063121_1_207 or CP063121_1_211

41. 7-methyl-3-oxo-octanoyl-ACP:NADP+ oxidoreductase, EC 1.1.1.100
   H+ + NADPH + 7-methyl-3-oxo-octanoyl-ACP <-> NADP + 7-methyl-3-hydroxy-octanoyl-ACP  (cytosol)
   Genes: CP063121_1_207 or CP063121_1_211

42. 9-methyl-3-oxo-decanoyl-ACP:NADP+ oxidoreductase, EC 1.1.1.100
   H+ + NADPH + 9-methyl-3-oxo-decanoyl-ACP <-> NADP + 9-methyl-3-hydroxy-decanoyl-ACP  (cytosol)
   Genes: CP063121_1_207 or CP063121_1_211

43. 11-methyl-3-oxo-dodecanoyl-ACP:NADP+ oxidoreductase, EC 1.1.1.100
   H+ + NADPH + 11-methyl-3-oxo-dodecanoyl-ACP <-> NADP + 11-methyl-3-hydroxy-dodecanoyl-ACP  (cytosol)
   Genes: CP063121_1_207 or CP063121_1_211

44. 13-methyl-3-oxo-tetra-decanoyl-ACP:NADP+ oxidoreductase, EC 1.1.1.100
   H+ + NADPH + 13-methyl-3-oxo-tetra-decanoyl-ACP <-> NADP + 13-methyl-3-hydroxy-tetra-decanoyl-ACP  (cytosol)
   Genes: CP063121_1_207 or CP063121_1_211

45. 15-methyl-3-oxo-hexa-decanoyl-ACP:NADP+ oxidoreductase, EC 1.1.1.100
   H+ + NADPH + 15-methyl-3-oxo-hexa-decanoyl-ACP <-> NADP + 15-methyl-3-hydroxy-hexa-decanoyl-ACP  (cytosol)
   Genes: CP063121_1_207 or CP063121_1_211

46. 4-methyl-3-oxo-pentanoyl-ACP:NADP+ oxidoreductase, EC 1.1.1.100
   H+ + NADPH + 4-methyl-3-oxo-pentanoyl-ACP <-> NADP + 4-methyl-3-hydroxy-pentanoyl-ACP  (cytosol)
   Genes: CP063121_1_207 or CP063121_1_211

47. 6-methyl-3-oxo-heptanoyl-ACP:NADP+ oxidoreductase, EC 1.1.1.100
   H+ + NADPH + 6-methyl-3-oxo-heptanoyl-ACP <-> NADP + 6-methyl-3-hydroxy-heptanoyl-ACP  (cytosol)
   Genes: CP063121_1_207 or CP063121_1_211

48. 8-methyl-3-oxo-nonanoyl-ACP:NADP+ oxidoreductase, EC 1.1.1.100
   H+ + NADPH + 8-methyl-3-oxo-nonanoyl-ACP <-> NADP + 8-methyl-3-hydroxy-nonanoyl-ACP  (cytosol)
   Genes: CP063121_1_207 or CP063121_1_211

49. 10-methyl-3-oxo-undecanoyl-ACP:NADP+ oxidoreductase, EC 1.1.1.100
   H+ + NADPH + 10-methyl-3-oxo-undecanoyl-ACP <-> NADP + 10-methyl-3-hydroxy-undecanoyl-ACP  (cytosol)
   Genes: CP063121_1_207 or CP063121_1_211

50. 12-methyl-3-oxo-tridecanoyl-ACP:NADP+ oxidoreductase, EC 1.1.1.100
   H+ + NADPH + 12-methyl-3-oxo-tridecanoyl-ACP <-> NADP + 12-methyl-3-hydroxy-tridecanoyl-ACP  (cytosol)
   Genes: CP063121_1_207 or CP063121_1_211

51. 14-methyl-3-oxo-pentadecanoyl-ACP:NADP+ oxidoreductase, EC 1.1.1.100
   H+ + NADPH + 14-methyl-3-oxo-pentadecanoyl-ACP <-> NADP + 14-methyl-3-hydroxy-pentadecanoyl-ACP  (cytosol)
   Genes: CP063121_1_207 or CP063121_1_211

52. 3-Hydroxyoctodecanoyl-ACP:NADP+ oxidoreductase, EC 1.1.1.100
   H+ + NADPH + 3-Oxooctodecanoyl-ACP <-> NADP + 3-Hydroxyoctodecanoyl-ACP  (cytosol)
   Genes: CP063121_1_207 or CP063121_1_211

53. acyl-[acyl-carrier-protein]:NAD+ oxidoreductase, EC 1.3.1.9
   H+ + NADH + trans-2,3-Dehydroacyl-[acyl-carrier protein] -> NAD + Acyl-[acyl-carrier protein]  (cytosol)
   Genes: CP063121_1_1693

54. (3R)-3-Hydroxypalmitoyl-[acyl-carrier protein] hydro-lyase, EC 4.2.1.59
   R-3-hydroxypalmitoyl-acyl-carrierprotein- <-> H2O + 2-Hexadecenoyl-[acyl-carrier protein]  (cytosol)
   Genes: CP063121_1_1469 or CP063121_1_909

55. rxn07579, EC 1.3.1.9
   H+ + NADH + (2E)-Octadecenoyl-[acp] -> NAD + Stearoyl-[acyl-carrier protein]  (cytosol)
   Genes: CP063121_1_1693

56. 3-oxoacyl-[acyl-carrier-protein] synthase (n-C12:1), EC 2.3.1.179, 2.3.1.41
   H+ + Malonyl-acyl-carrierprotein- + cis-dec-3-enoyl-[acyl-carrier protein] -> CO2 + ACP + 3-oxo-cis-dodec-5-enoyl-[acyl-carrier protein]  (cytosol)
   Genes: CP063121_1_1614 or CP063121_1_208

57. 3-oxoacyl-[acyl-carrier-protein] reductase (n-C12:1), EC 1.1.1.100
   H+ + NADPH + 3-oxo-cis-dodec-5-enoyl-[acyl-carrier protein] <-> NADP + (R)-3-hydroxy-cis-dodec-5-enoyl-[acyl-carrier protein]  (cytosol)
   Genes: CP063121_1_207 or CP063121_1_211

58. 3-hydroxyacyl-[acyl-carrier-protein] dehydratase (n-C12:1), EC 4.2.1.59
   (R)-3-hydroxy-cis-dodec-5-enoyl-[acyl-carrier protein] -> H2O + trans-3-cis-5-dodecenoyl-[acyl-carrier protein]  (cytosol)
   Genes: CP063121_1_1469 or CP063121_1_909

59. enoyl-[acyl-carrier-protein] reductase (NADH) (n-C12:1), EC 1.3.1.9
   H+ + NADH + trans-3-cis-5-dodecenoyl-[acyl-carrier protein] <-> NAD + cis-dodec-5-enoyl-[acyl-carrier protein]  (cytosol)
   Genes: CP063121_1_1693

60. 3-oxoacyl-[acyl-carrier-protein] synthase (n-C14:1), EC 2.3.1.179, 2.3.1.41
   H+ + Malonyl-acyl-carrierprotein- + cis-dodec-5-enoyl-[acyl-carrier protein] -> CO2 + ACP + 3-oxo-cis-myristol-7-eoyl-[acyl-carrier protein]  (cytosol)
   Genes: CP063121_1_1614 or CP063121_1_208

61. 3-oxoacyl-[acyl-carrier-protein] reductase (n-C14:1), EC 1.1.1.100
   H+ + NADPH + 3-oxo-cis-myristol-7-eoyl-[acyl-carrier protein] <-> NADP + (R)-3-hydroxy-cis-myristol-7-eoyl-[acyl-carrier protein]  (cytosol)
   Genes: CP063121_1_207 or CP063121_1_211

62. 3-hydroxyacyl-[acyl-carrier-protein] dehydratase (n-C14:1), EC 4.2.1.59
   (R)-3-hydroxy-cis-myristol-7-eoyl-[acyl-carrier protein] -> H2O + trans-3-cis-7-myristoleoyl-[acyl-carrier protein]  (cytosol)
   Genes: CP063121_1_1469 or CP063121_1_909

63. enoyl-[acyl-carrier-protein] reductase (NADH) (n-C14:1), EC 1.3.1.9
   H+ + NADH + trans-3-cis-7-myristoleoyl-[acyl-carrier protein] <-> NAD + Tetradecenoyl-ACP  (cytosol)
   Genes: CP063121_1_1693

64. 3-oxoacyl-[acyl-carrier-protein] synthase (n-C16:1), EC 2.3.1.179, 2.3.1.41
   H+ + Malonyl-acyl-carrierprotein- + Tetradecenoyl-ACP -> CO2 + ACP + 3-oxo-cis-palm-9-eoyl-[acyl-carrier protein]  (cytosol)
   Genes: CP063121_1_1614 or CP063121_1_208

65. 3-oxoacyl-[acyl-carrier-protein] reductase (n-C16:1), EC 1.1.1.100
   H+ + NADPH + 3-oxo-cis-palm-9-eoyl-[acyl-carrier protein] <-> NADP + (R)-3-hydroxy-cis-palm-9-eoyl-[acyl-carrier protein]  (cytosol)
   Genes: CP063121_1_207 or CP063121_1_211

66. 3-hydroxyacyl-[acyl-carrier-protein] dehydratase (n-C16:1), EC 4.2.1.59
   (R)-3-hydroxy-cis-palm-9-eoyl-[acyl-carrier protein] -> H2O + trans-3-cis-9-palmitoleoyl-[acyl-carrier protein]  (cytosol)
   Genes: CP063121_1_1469 or CP063121_1_909

67. enoyl-[acyl-carrier-protein] reductase (NADH) (n-C16:1), EC 1.3.1.9
   H+ + NADH + trans-3-cis-9-palmitoleoyl-[acyl-carrier protein] <-> NAD + Hexadecenoyl-ACP  (cytosol)
   Genes: CP063121_1_1693

68. 3-oxoacyl-[acyl-carrier-protein] synthase (n-C18:1), EC 2.3.1.179, 2.3.1.41
   H+ + Malonyl-acyl-carrierprotein- + Hexadecenoyl-ACP -> CO2 + ACP + 3-oxo-cis-vacc-11-enoyl-[acyl-carrier protein]  (cytosol)
   Genes: CP063121_1_1614 or CP063121_1_208

69. 3-oxoacyl-[acyl-carrier-protein] reductase (n-C18:1), EC 1.1.1.100
   H+ + NADPH + 3-oxo-cis-vacc-11-enoyl-[acyl-carrier protein] <-> NADP + (R)-3-hydroxy-cis-vacc-11-enoyl-[acyl-carrier protein]  (cytosol)
   Genes: CP063121_1_207 or CP063121_1_211

70. 3-hydroxyacyl-[acyl-carrier-protein] dehydratase (n-C18:1), EC 4.2.1.59
   (R)-3-hydroxy-cis-vacc-11-enoyl-[acyl-carrier protein] -> H2O + trans-3-cis-11-vacceoyl-[acyl-carrier protein]  (cytosol)
   Genes: CP063121_1_1469 or CP063121_1_909

71. enoyl-[acyl-carrier-protein] reductase (NADH) (n-C18:1), EC 1.3.1.9
   H+ + NADH + trans-3-cis-11-vacceoyl-[acyl-carrier protein] <-> NAD + Octadecenoyl-ACP  (cytosol)
   Genes: CP063121_1_1693

72. beta-ketoacyl-ACP synthase (2), EC 2.3.1.180
   H+ + Acetyl-CoA + Malonyl-acyl-carrierprotein- -> CO2 + CoA + Acetoacetyl-ACP  (cytosol)
   Genes: CP063121_1_213

73. b-ketoacyl synthetase (Iso-C14:0), EC 2.3.1.179, 2.3.1.41
   12 H+ + 8 NADPH + 4 Malonyl-acyl-carrierprotein- + Iso-C6:0 ACP -> 4 H2O + 4 CO2 + 8 NADP + 4 ACP + Iso-C14:0 ACP  (cytosol)
   Genes: CP063121_1_1614 or CP063121_1_208

74. b-ketoacyl synthetase (Iso-C15:0), EC 2.3.1.179, 2.3.1.41
   12 H+ + 8 NADPH + 4 Malonyl-acyl-carrierprotein- + Iso-C7:0 ACP -> 4 H2O + 4 CO2 + 8 NADP + 4 ACP + iso-C15:0 ACP  (cytosol)
   Genes: CP063121_1_1614 or CP063121_1_208

75. b-ketoacyl synthetase (C15:0), EC 2.3.1.179, 2.3.1.41
   15 H+ + 10 NADPH + 5 Malonyl-acyl-carrierprotein- + Fatty Acid (n-C5:0 ACP) -> 5 H2O + 5 CO2 + 10 NADP + 5 ACP + pentadecanoyl-ACP (n-C15:0ACP)  (cytosol)
   Genes: CP063121_1_1614 or CP063121_1_208

76. b-ketoacyl synthetase (Iso-C16:0), EC 2.3.1.179, 2.3.1.41
   15 H+ + 10 NADPH + 5 Malonyl-acyl-carrierprotein- + Iso-C6:0 ACP -> 5 H2O + 5 CO2 + 10 NADP + 5 ACP + Iso-C16:0 ACP  (cytosol)
   Genes: CP063121_1_1614 or CP063121_1_208

77. b-ketoacyl synthetase (C17:0), EC 2.3.1.179, 2.3.1.41
   18 H+ + 12 NADPH + 6 Malonyl-acyl-carrierprotein- + Fatty Acid (n-C5:0 ACP) -> 6 H2O + 6 CO2 + 12 NADP + 6 ACP + heptadecanoyl-ACP (n-C17:0ACP)  (cytosol)
   Genes: CP063121_1_1614 or CP063121_1_208

Subsystem: streptorubin B biosynthesis